One subsystem of Escherichia coli str. K-12 substr. MG1655 merged with RP_model_1_1 (brsynth/rptools), a genome-scale metabolic model of Escherichia coli K-12: 9 reactions and 11 genes.
The model file names no subsystems; reactions are grouped by the subsystem or pathway that their identifiers have in BiGG, VMH, KEGG or MetaCyc, so a group may be only a fragment of its pathway.

1. R1D91677F, EC 1.4.1.13, 1.4.7.1, 3.5.1.2, 3.5.1.38, 4.3.3.6, 6.3.4.2, 6.3.5.2, 6.3.5.4, 6.3.5.5
   H2O + L-glutamine → NH4(+) + L-glutamate  (cytoplasm)
   Genes: GLSA1_ECOLI or GLSA2_ECOLI or PABB_ECOLI
   Rhea 15889, 15890; KEGG R00256; MetaNetX MNXR100030

2. RAC97DA3F, EC 4.1.1.15
   H(+) + L-glutamate → CO2 + 4-aminobutanoate  (cytoplasm)
   Genes: DCEA_ECOLI or DCEB_ECOLI
   Rhea 17785, 17786; KEGG R00261; MetaNetX MNXR95942

3. R835EDBFE, EC 2.6.1.19
   4-aminobutanoate + 2-oxoglutarate → succinate semialdehyde + L-glutamate  (cytoplasm)
   Genes: GABT_ECOLI or PUUE_ECOLI
   Rhea 23352, 23353; KEGG R01648; MetaNetX MNXR95186

4. R6EF38510, EC 1.2.1.16, 1.2.1.79
   succinate semialdehyde + H2O + NADP(+) → 2 H(+) + succinate + NADPH  (cytoplasm)
   Genes: GABD_ECOLI
   Rhea 13213, 13214; KEGG R00714; MetaNetX MNXR104541

5. RCD50B273, EC 1.2.1.16, 1.2.1.24
   succinate semialdehyde + H2O + NAD(+) → 2 H(+) + NADH + succinate  (cytoplasm)
   Rhea 13217, 13218; KEGG R00713; MetaNetX MNXR104540

6. R266F0806, EC 3.1.3.74
   pyridoxal 5'-phosphate + H2O → pyridoxal + phosphate  (cytoplasm)
   Rhea 20533, 20534; KEGG R00173; MetaNetX MNXR103368

7. R288ABFC2, EC 1.4.1.13, 1.4.7.1, 3.5.1.2, 3.5.1.38, 4.3.3.6, 6.3.4.2, 6.3.5.2, 6.3.5.4, 6.3.5.5
   H2O + L-glutamine → NH4(+) + L-glutamate  (periplasmic space)
   Genes: ASPG2_ECOLI
   Rhea 15889, 15890; KEGG R00256; MetaNetX MNXR100030

8. R3E8AF7E7, EC 1.2.1.-, 1.2.1.19, 1.2.1.3
   H2O + 4-aminobutanal + NAD(+) → 2 H(+) + NADH + 4-aminobutanoate  (cytoplasm)
   Genes: ABDH_ECOLI
   Rhea 19105, 19106; KEGG R02549; MetaNetX MNXR95191

9. RB068A67, EC 1.2.1.-
   gamma-glutamyl-gamma-aminobutyraldehyde + H2O + NADP(+) ⇌ 2 H(+) + 4-(gamma-L-glutamylamino)butanoate + NADPH  (cytoplasm)
   Genes: PUUC_ECOLI
   Rhea 28410, 28411; KEGG R07418; MetaNetX MNXR100113

Genes: GLSA1_ECOLI, GLSA2_ECOLI, PABB_ECOLI, ASPG2_ECOLI, ABDH_ECOLI, GABD_ECOLI, GABT_ECOLI, PUUE_ECOLI, DCEA_ECOLI, DCEB_ECOLI, PUUC_ECOLI

Subsystem: seed:Gamma-aminobutyrate (GABA) shunt/Aminobutanal to Succinate semialdehyde